Starch and sucrose metabolism in Escherichia coli 95 0943
Subsystem of AGORA2 Escherichia coli 95 0943, a genome-scale metabolic model of Escherichia coli 95 0943, version 2.01. It holds 27 reactions and 28 genes.

1. 1,4-beta-D-Glucan glucohydrolase (BGLA), EC 3.2.1.21
   cellobiose + H2O => 2 D-glucose  (cytosol)
   Genes: WP_000871478.1

2. beta-glucosidase (methyl-alpha-D-glucoside) (MADGBG), EC 3.2.1.21
   H2O + alpha-Methyl-D-glucoside <=> D-glucose + methanol  (cytosol)
   Genes: WP_000871478.1

3. beta-glucosidase (MBDGBG), EC 3.2.1.21
   H2O + beta-Methylglucoside <=> D-glucose + methanol  (cytosol)
   Genes: WP_000871478.1

4. Maltose phosphorylase (MLTP4), EC 2.4.1.8
   Maltose + phosphate <=> beta D-Glucose 1-phosphate + D-glucose  (cytosol)
   Genes: EC950943_RS15495 and EC950943_RS15495

5. alpha,alpha-Trehalose:orthophosphate beta-D-glucosyltransferase (TREGLUDR2), EC 2.4.1.64
   phosphate + Trehalose <=> beta D-Glucose 1-phosphate + D-glucose  (cytosol)
   Genes: EC950943_RS15495 and EC950943_RS15495

6. Sucrose:sucrose 1F-beta-D-fructosyltransferase (S1FBFRCTSLT)
   2 Sucrose <=> 1F-beta-D-Fructosylsucrose + D-glucose  (cytosol)
   Genes: WP_001301736.1 or EC950943_RS19395

7. beta-glucoside kinase, cellobiose kinase (CELLBK)
   ATP + cellobiose => 6-Phospho-beta-D-glucosyl-(1,4)-D-glucose + ADP + H+  (cytosol)
   Genes: WP_001116570.1 or EC950943_RS17445

8. glycogen synthase (ADPGlc) (GLCS1), EC 2.4.1.21
   ADP alpha-D-glucoside(2-) => ADP + Glycogen + H+  (cytosol)
   Genes: EC950943_RS04665

9. glycogen phosphorylase (GLCP)
   Glycogen + phosphate => D-Glucose 1-phosphate  (cytosol)
   Genes: EC950943_RS04735 or (WP_000993447.1 or WP_000081903.1 or EC950943_RS04670)

10. 3 phospho D glyceroyl phosphate alpha D glucose 1 phosphate 6 phosphotransferase (G16BPSi)
   3-Phospho-D-glyceroyl phosphate + D-Glucose 1-phosphate => 3-Phospho-D-glycerate + Alpha-D-Glucose 1,6-bisphosphate  (cytosol)
   Genes: EC950943_RS01945

11. D Glucose 1 phosphate D glucose 1 phosphate 6 phosphotransferase irreversible (G1PPTi)
   2 D-Glucose 1-phosphate + H+ => Alpha-D-Glucose 1,6-bisphosphate + D-glucose  (cytosol)
   Genes: WP_001301733.1

12. Maltodextrin phosphorylase (maltopentaose) (MLTP1), EC 2.4.1.1
   maltopentaose + phosphate <=> D-Glucose 1-phosphate + Maltotetraose  (cytosol)
   Genes: EC950943_RS04735

13. Maltodextrin phosphorylase (maltohexaose) (MLTP2), EC 2.4.1.1
   Maltohexaose + phosphate <=> D-Glucose 1-phosphate + maltopentaose  (cytosol)
   Genes: EC950943_RS04735

14. Maltodextrin phosphorylase (maltoheptaose) (MLTP3), EC 2.4.1.1
   maltoheptaose + phosphate <=> D-Glucose 1-phosphate + Maltohexaose  (cytosol)
   Genes: EC950943_RS04735

15. Amylomaltase (maltohexaose) (AMALT4), EC 2.4.1.25
   Maltose + Maltohexaose => D-glucose + maltoheptaose  (cytosol)
   Genes: EC950943_RS04740

16. Amylomaltase (maltopentaose) (AMALT3), EC 2.4.1.25
   Maltose + maltopentaose => D-glucose + Maltohexaose  (cytosol)
   Genes: EC950943_RS04740

17. Amylomaltase (maltotetraose) (AMALT2), EC 2.4.1.25
   Maltose + Maltotetraose => D-glucose + maltopentaose  (cytosol)
   Genes: EC950943_RS04740

18. maltose-6-phosphate hydrolase (MALT6PH), EC 3.2.1.122
   H2O + Maltose 6-phosphate => D-Glucose 6-phosphate + D-glucose  (cytosol)
   Genes: EC950943_RS03040

19. alpha,alpha-trehalose-phosphate synthase (UDP-forming) (TRE6PS), EC 2.4.1.15
   D-Glucose 6-phosphate + UDPglucose => H+ + alpha,alpha-Trehalose 6-phosphate + UDP  (cytosol)
   Genes: EC950943_RS12590

20. trehalose-6-phosphate hydrolase (TRE6PH), EC 3.2.1.93
   H2O + alpha,alpha-Trehalose 6-phosphate => D-Glucose 6-phosphate + D-glucose  (cytosol)
   Genes: EC950943_RS00520

21. trehalose-phosphatase (TRE6PP), EC 3.1.3.12
   H2O + alpha,alpha-Trehalose 6-phosphate => phosphate + Trehalose  (cytosol)
   Genes: EC950943_RS12585

22. maltose trehalose isomerase (MTI), EC 5.4.99.16
   Trehalose <=> Maltose  (cytosol)
   Genes: WP_000064252.1 or EC950943_RS06980

23. Amylomaltase (maltotriose) (AMALT1), EC 2.4.1.25
   Maltose + maltotriose => D-glucose + Maltotetraose  (cytosol)
   Genes: EC950943_RS04740

24. Alpha-Glucosidase (MALT), EC 3.2.1.20
   H2O + Maltose => 2 D-glucose  (cytosol)
   Genes: (WP_000695517.1 or WP_000380861.1) or EC950943_RS22035

25. maltose O-acetyltransferase (MALTATr), EC 2.3.1.79
   Acetyl-CoA + Maltose <=> Acetyl-maltose + CoA  (cytosol)
   Genes: WP_000102553.1 or EC950943_RS21740

26. Alpha, Alpha-Trehalase (TREH), EC 3.2.1.28
   H2O + Trehalose => 2 D-glucose  (cytosol)
   Genes: WP_000934216.1 or EC950943_RS04055

27. UDPglucose Pyrophosphohydrolase (UDPGP), EC 3.6.1.45, 3.6.1.8, 3.6.1.9
   H2O + UDPglucose => D-Glucose 1-phosphate + 2 H+ + UMP  (cytosol)
   Genes: EC950943_RS21635

Genes: EC950943_RS04740, WP_000871478.1, WP_001116570.1, EC950943_RS17445, EC950943_RS01945, WP_001301733.1, EC950943_RS04735, WP_000993447.1, WP_000081903.1, EC950943_RS04670, EC950943_RS04665, WP_000695517.1, WP_000380861.1, EC950943_RS22035, EC950943_RS03040, WP_000102553.1, EC950943_RS21740, EC950943_RS15495, WP_000064252.1, EC950943_RS06980, WP_001301736.1, EC950943_RS19395, EC950943_RS00520, EC950943_RS12585, EC950943_RS12590, WP_000934216.1, EC950943_RS04055, EC950943_RS21635